Glutathione metabolism - Curtobacterium sp. YC1
KEGG pathway cuy00480
Organism: Curtobacterium sp. YC1 (Prokaryotes > Bacteria > Actinomycetota > Curtobacterium)
The steps and any description are KEGG's general ones. This genome's genes are matched to them by orthology.
Only part of this genome's gene assignments is listed here.
Class: Metabolism > Metabolism of other amino acids

## Reactions
  L-Glutamate => gamma-L-Glutamyl-L-cysteine. ATP + L-Glutamate + L-Cysteine <=> ADP + Orthophosphate + gamma-L-Glutamyl-L-cysteine (R00894, EC 6.3.2.2). Catalysed by glutamate---cysteine ligase / carboxylate-amine ligase: I8920_09600.
  Cys-Gly => Glycine + L-Cysteine. Cys-Gly + H2O <=> L-Cysteine + Glycine (R00899, EC 3.4.11.2). Catalysed by aminopeptidase N: pepN (I8920_04730).
  R-S-Cysteinylglycine => S-Substituted L-cysteine + Glycine. R-S-Cysteinylglycine + H2O <=> S-Substituted L-cysteine + Glycine (R04951, EC 3.4.11.2). Catalysed by aminopeptidase N: pepN.
  NADP+ => NADPH. 6-Phospho-D-gluconate + NADP+ <=> D-Ribulose 5-phosphate + CO2 + NADPH + H+ (R01528, EC 1.1.1.44). Catalysed by 6-phosphogluconate dehydrogenase: gnd (I8920_00015), gndA (I8920_03565).
